De Novo Triacylglycerol Biosynthesis TG(18:0/15:0/20:1(11Z)) (PW134686)

Organism: Mus musculus
Category: Metabolic
Propagated by homology from PW019146

Description:
A triglyceride (TG, triacylglycerol, TAG, or triacylglyceride) is an ester derived from glycerol and three fatty acids. Triglycerides are the main constituents of body fat in humans and other animals, as well as vegetable fat. They are also present in the blood to enable the bidirectional transference of adipose fat and blood glucose from the liver, and are a major component of human skin oils. (Wikipedia) De novo biosynthesis of triglycerides is also known as the phosphatidic acid pathway, and it is mainly associated with the liver and adipose tissue. All membrane-localized enzymes are coloured dark green in the image. First, dihydroxyacetone phosphate (or glycerone phosphate) from glycolysis is used by the cytosolic enzyme glycerol-3-phosphate dehydrogenase [NAD(+)] to synthesize sn-glycerol 3-phosphate. Second, the mitochondrial outer membrane enzyme glycerol-3-phosphate acyltransferase esterifies an acyl-group to the sn-1 position of sn-glycerol 3-phosphate to form 1-acyl-sn-glycerol 3-phosphate (lysophosphatidic acid or LPA). The next three steps are localized to the endoplasmic reticulum membrane. The enzyme 1-acyl-sn-glycerol-3-phosphate acyltransferase converts LPA into phosphatidic acid (1,2-diacyl-sn-glycerol 3-phosphate) by esterifying an acyl-group to the sn-2 position of the glycerol backbone. Next, magnesium-dependent phosphatidate phosphatase catalyzes the conversion of phosphatidic acid into diacylglycerol. Last, the enzyme diacylglycerol O-acyltransferase synthesizes triacylglycerol from diacylglycerol and a fatty acyl-CoA.

Reactions among these elements:
1. Dihydroxyacetone phosphate + NADH => Glycerol 3-phosphate + NAD; enzyme: Glycerol-3-phosphate dehydrogenase [NAD(+)], cytoplasmic (Gpd1)
2. Stearoyl-CoA + Glycerol 3-phosphate => Coenzyme A + LysoPA(18:0/0:0); enzyme: Glycerol-3-phosphate acyltransferase (Gpam), glycerol-3-phosphate acyltransferase
3. LysoPA(18:0/0:0) + Pentadecanoyl-CoA => Coenzyme A + PA(18:0/15:0); enzyme: 1-Acyl-sn-glycerol-3-phosphate acyltransferase
4. PA(18:0/15:0) + Water => DG(18:0/15:0/0:0) + Phosphate; enzyme: Phosphatidate phosphatase
5. DG(18:0/15:0/0:0) + Gondoyl-CoA => TG(18:0/15:0/20:1(11Z)) + Coenzyme A; enzyme: Diacylglycerol O-acyltransferase

Proteins:
Glycerol-3-phosphate dehydrogenase [NAD(+)], cytoplasmic (Gpd1, P13707)

Metabolites:
Coenzyme A; DG(18:0/15:0/0:0); Dihydroxyacetone phosphate; Glycerol 3-phosphate; Gondoyl-CoA; Hydrogen Ion; LysoPA(18:0/0:0); NAD; NADH; PA(18:0/15:0); Pentadecanoyl-CoA; Phosphate; Stearoyl-CoA; TG(18:0/15:0/20:1(11Z)); Water